Organism: Aromatoleum aromaticum
Category: Metabolite Pathway / Metabolic
Propagated by homology from SMP0653543

Description:
The metabolism of 1-Acyl-sn-glycero-3-phosphoethanolamine compounds represents a tightly coordinated sequence of biosynthetic and degradative processes that connect lipid metabolism with central carbon pathways such as glycolysis. The pathway typically begins with the formation of glycerol 3-phosphate, generated through the NADPH-dependent reduction of dihydroxyacetone phosphate (DHAP) by glycerol-3-phosphate dehydrogenase, linking the lipid pathway to glycolytic intermediates. This glycerol 3-phosphate then serves as a foundational scaffold for phospholipid biosynthesis. In the first acylation step, glycerol-3-phosphate acyltransferase transfers an acyl group from a corresponding acyl-CoA (such as lauroyl-, myristoyl-, or palmitoyl-CoA) to the sn-1 position, producing a lysophosphatidic acid (LysoPA) species. A second acyl chain, typically unsaturated, is added at the sn-2 position by 1-acylglycerol-3-phosphate O-acyltransferase, forming a fully acylated phosphatidic acid (PA). This PA is then activated by CDP-diglyceride synthetase using cytidine triphosphate (CTP) to yield CDP-diacylglycerol (CDP-DG), a key intermediate in the biosynthesis of phospholipids. Through the action of phosphatidylserine synthase, L-serine is incorporated to form phosphatidylserine (PS), which is subsequently decarboxylated by phosphatidylserine decarboxylase to produce phosphatidylethanolamine (PE). This PE can then undergo N-acylation of its ethanolamine headgroup, catalyzed by phospholipase A1, which transfers an additional acyl group (often saturated) from an acyl-CoA to form 1-Acyl-sn-glycero-3-phosphoethanolamine (N-acyl-PE). At this point, the N-acyl-PE molecule may function as a membrane-associated signaling or structural lipid. However, it can also be routed back into central metabolism. Glycerophosphoryl diester phosphodiesterase hydrolyzes the compound to yield 1-acyl-sn-glycerol 3-phosphate, ethanolamine, and a proton. The liberated ethanolamine is further catabolized by ethanolamine ammonia-lyase, which converts it into acetaldehyde and ammonia. Acetaldehyde is then oxidized by acetaldehyde dehydrogenase in the presence of NAD⁺ and Coenzyme A to form acetyl-CoA, a core metabolic intermediate that feeds directly into the TCA cycle or glycolysis via the acetyl-CoA.

Pathway: 2-Acyl-sn-glycero-3-phosphoglycerol (N-C18:1) metabolism (SMP0678253)